One subsystem of AGORA2 Delftia acidovorans SPH 1, a genome-scale metabolic model of Delftia acidovorans SPH 1, version 2.01: 5 reactions and 6 genes.

- ATP + H+ + Propionate => Propinol adenylate + Diphosphate in the cytosol. Propanoate:CoA ligase (AMP-forming) irreversible, encoded by g.1274.peg.1804 or g.1274.peg.504.
- Propinol adenylate + CoA <=> AMP + H+ + Propanoyl-CoA in the cytosol. Propinol Adenylate:Coa Ligase (AMP-Forming) Ec:6.2.1.17 Ec:6.2.1.1, encoded by g.1274.peg.1804 or g.1274.peg.504.
- ATP + D-glycerate => 3-Phospho-D-glycerate + ADP + H+ in the cytosol. ATP:(R)-Glycerate 3-Phosphotransferase Ec:2.7.1.31, encoded by g.1274.peg.1802 or g.1274.peg.3823.
- Isocitrate + NADP+ <=> oxalatosuccinate(3-) + H+ + NADPH in the cytosol. Isocitrate:NADP+ Oxidoreductase (Decarboxylating) Ec:1.1.1.42, encoded by g.1274.peg.2149 or g.1274.peg.2456.
- oxalatosuccinate(3-) + H+ => 2-Oxoglutarate + CO2 in the cytosol. Oxalosuccinate:NADP+ Oxidoreductase (Decarboxylating) Ec:1.1.1.42, encoded by g.1274.peg.2456 or g.1274.peg.2149.

Genes: g.1274.peg.2456, g.1274.peg.2149, g.1274.peg.1804, g.1274.peg.504, g.1274.peg.1802, g.1274.peg.3823

Subsystem: Unassigned